Organism: Sulfolobus solfataricus P2
Category: Metabolite Pathway / Metabolic
Propagated by homology from SMP0000994

Summary
The biosynthesis of Valine and L-leucine from pyruvic acid starts with pyruvic acid interacting with a hydrogen ion through a acetolactate synthase / acetohydroxybutanoate synthase resulting in a release of a carbon dioxide, a (S)-2-acetolactate. The latter compound then interacts with a hydrogen ion through a NADPH-driven acetohydroxy acid isomeroreductase resulting in the release of a NADP, a (R) 2,3-dihydroxy-3-methylvalerate. The latter compound is then dehydrated by a dihydroxy acid dehydratase resulting in the release of a water molecule an 3-methyl-2-oxovaleric acid. The 3-methyl-2-oxovaleric acid can produce an L-valine by interacting with a L-glutamic acid through a Valine Transaminase resulting in the release of a Oxoglutaric acid and a L-valine. The 3-methyl-2-oxovaleric acid then interacts with an acetyl-CoA and a water molecule through a 2-isopropylmalate synthase resulting in the release of a hydrogen ion, a Coenzyme A and a 2-Isopropylmalic acid. The isopropylimalic acid is then hydrated by interacting with a isopropylmalate isomerase resulting in a 3-isopropylmalate. This compound then interacts with an NAD driven 3-isopropylmalate dehydrogenase resulting in a NADH, a hydrogen ion and a 2-isopropyl-3-oxosuccinate. The latter compound then interacts with hydrogen ion spontaneously resulting in a carbon dioxide and a ketoleucine. The ketoleucine then interacts with a L-glutamic acid through a branched-chain amino-acid aminotransferase resulting in the oxoglutaric acid and L-leucine.

Pathway: Secondary Metabolites: Valine and L-Leucine Biosynthesis from Pyruvate (SMP0454293)